Path2Models BMID000000140782: beta-Alanine metabolism
Organism: Halomonas elongata (strain ATCC 33173 / DSM 2581 / NBRC 15536 / NCIMB 2198 / 1H9)
16 reactions and 23 genes.
The model assigns no subsystems; reactions are grouped by the KEGG pathway of their KEGG reaction, so a group may be only a fragment of its pathway. Arrows are two-way because the pipeline did not curate directions.

1. S-adenosylmethioninamine:spermidine 3-aminopropyltransferase, EC 2.5.1.16, 2.5.1.22
   H(+) + 5'-S-methyl-5'-thioadenosine + spermine(4+) ⇌ spermidine(3+) + S-adenosylmethioninaminium  (intracellular)
   Genes: speE [HELO_1090] or MetaCyc_GJEE_90_MONOMER
   KEGG R02869

2. 3-Hydroxypropionyl-CoA hydro-lyase, EC 4.2.1.116, 4.2.1.17
   H2O + acryloyl-CoA(4-) ⇌ 3-hydroxypropanoyl-CoA(4-)  (intracellular)
   Genes: fadB [HELO_1758]
   KEGG R03045

3. R03158, EC 3.1.2.4
   H(+) + CoA + 3-hydroxypropanoate ⇌ 3-hydroxypropanoyl-CoA(4-) + H2O  (intracellular)
   KEGG R03158

4. malonyl-CoA carboxy-lyase (acetyl-CoA-forming), EC 4.1.1.9
   H(+) + malonyl-CoA(5-) ⇌ CO(2) + acetyl-CoA(4-)  (intracellular)
   Genes: HELO_RS02660 [HELO_1501]
   KEGG R00233

5. 3-Oxopropanoate:NAD+ oxidoreductase (decarboxylating, CoA-acetylating), EC 1.2.1.-, 1.2.1.18, 1.2.1.27
   CoA + 3-oxopropanoate + NAD(+) ⇌ NADH(2-) + CO(2) + acetyl-CoA(4-)  (intracellular)
   Genes: HELO_RS01525 [HELO_1292] or HELO_RS02730 [HELO_1515] or HELO_RS17785 [HELO_4230] or MetaCyc_GJEE_3312_MONOMER or MetaCyc_GJEE_301_MONOMER
   KEGG R00705

6. 3-Oxopropanoate:NADP+ oxidoreductase (decarboxylating, CoA-acetylating), EC 1.2.1.-, 1.2.1.18
   CO(2) + acetyl-CoA(4-) + NADPH ⇌ CoA + 3-oxopropanoate + NADP(+)  (intracellular)
   Genes: HELO_RS01525 [HELO_1292] or HELO_RS02730 [HELO_1515] or HELO_RS17785 [HELO_4230]
   KEGG R00706

7. L-Alanine:3-oxopropanoate aminotransferase, EC 2.6.1.18
   3-oxopropanoate + L-alanine zwitterion ⇌ beta-alanine zwitterion + pyruvate  (intracellular)
   Genes: HELO_RS01520 [HELO_1291] or gabT [HELO_3082] or MetaCyc_GJEE_300_MONOMER
   KEGG R00907

8. beta-alanine:2-oxoglutarate aminotransferase, EC 2.6.1.19, 2.6.1.55
   3-oxopropanoate + L-glutamate ⇌ beta-alanine zwitterion + 2-oxoglutarate  (intracellular)
   Genes: gabT [HELO_3082] or HELO_RS01520 [HELO_1291] or MetaCyc_GJEE_2139_MONOMER or MetaCyc_GJEE_3391_MONOMER
   KEGG R00908

9. (R)-Pantoate:beta-alanine ligase (AMP-forming), EC 6.3.2.1
   H(+) + diphosphate(3-) + AMP + (R)-pantothenate ⇌ beta-alanine zwitterion + ATP + (R)-pantoate  (intracellular)
   Genes: panC [HELO_4129] or MetaCyc_GJEE_3209_MONOMER
   KEGG R02473

10. L-aspartate 1-carboxy-lyase (beta-alanine-forming), EC 4.1.1.11, 4.1.1.15
   H(+) + L-aspartate(1-) ⇌ CO(2) + beta-alanine zwitterion  (intracellular)
   Genes: panD [HELO_4130] or MetaCyc_GJEE_3210_MONOMER
   KEGG R00489

11. 3-aminopropanal:NAD+ oxidoreductase, EC 1.2.1.-, 1.2.1.19, 1.2.1.3, 1.2.1.5, 1.2.1.8
   H2O + 3-ammoniopropanal + NAD(+) ⇌ 2 H(+) + NADH(2-) + beta-alanine zwitterion  (intracellular)
   Genes: exaC [HELO_2817] or amaB [HELO_4312]
   KEGG R00904

12. N-Carbamoyl-beta-alanine amidohydrolase, EC 3.5.1.6
   2 H(+) + H2O + N-carbamoyl-beta-alaninate ⇌ CO(2) + beta-alanine zwitterion + NH4(+)  (intracellular)
   Genes: MetaCyc_GJEE_1010_MONOMER or MetaCyc_GJEE_2323_MONOMER
   KEGG R00905

13. 4-aminobutanal:NAD+ 1-oxidoreductase, EC 1.2.1.-, 1.2.1.19, 1.2.1.3
   H2O + 4-ammoniobutanal + NAD(+) ⇌ 2 H(+) + NADH(2-) + 4-aminobutanoate  (intracellular)
   Genes: exaC [HELO_2817] or amaB [HELO_4312]
   KEGG R02549

14. 3-hydroxypropanoate:NAD+ oxidoreductase, EC 1.1.1.59
   H(+) + NADH(2-) + 3-oxopropanoate ⇌ NAD(+) + 3-hydroxypropanoate  (intracellular)
   Genes: MetaCyc_GJEE_2300_MONOMER
   KEGG R01608

15. 5,6-Dihydrouracil:NADP+ oxidoreductase, EC 1.3.1.1, 1.3.1.2
   H(+) + uracil + NADPH ⇌ NADP(+) + 5,6-dihydrouracil  (intracellular)
   KEGG R00978

16. 5,6-Dihydrouracil amidohydrolase, EC 3.5.2.2
   H2O + 5,6-dihydrouracil ⇌ H(+) + N-carbamoyl-beta-alaninate  (intracellular)
   KEGG R02269

Genes: exaC, amaB, speE, MetaCyc_GJEE_90_MONOMER, fadB, HELO_RS02660, HELO_RS01525, HELO_RS02730, HELO_RS17785, MetaCyc_GJEE_3312_MONOMER, MetaCyc_GJEE_301_MONOMER, HELO_RS01520, gabT, MetaCyc_GJEE_300_MONOMER, MetaCyc_GJEE_2139_MONOMER, MetaCyc_GJEE_3391_MONOMER, panC, MetaCyc_GJEE_3209_MONOMER, panD, MetaCyc_GJEE_3210_MONOMER, MetaCyc_GJEE_1010_MONOMER, MetaCyc_GJEE_2323_MONOMER, MetaCyc_GJEE_2300_MONOMER